762967.3 (emmamglass/ProbioticsAndWomensHealth): Aminobenzoate degradation
Organism: Sutterella parvirubra YIT 11816
3 reactions and 3 genes.
The model file names no subsystems; reactions are grouped by the subsystem or pathway that their identifiers have in BiGG, VMH, KEGG or MetaCyc, so a group may be only a fragment of its pathway.
Identifiers like lagg:B0E33_10030 are KEGG genes, often of other species, which seem to stand in for this genome's matching genes.

1. Acylamide aminohydrolase, EC 3.5.1.4
   Benzamide + H2O → NH3 + Benzoate  (cytosol)
   Genes: lagg:B0E33_10030

2. vanillin:NAD oxidoreductase, EC 1.2.1.67
   Vanillin + H2O + NAD ⇌ Vanillate + NADH + 2 H+  (cytosol)
   Genes: pstg:E8M01_18255

3. Benzoyl phosphate phosphohydrolase, EC 3.6.1.7
   Benzoyl phosphate + H2O → Phosphate + H+ + Benzoate  (cytosol)
   Genes: pecq:AD017_30410

Genes: lagg:B0E33_10030, pstg:E8M01_18255, pecq:AD017_30410